One subsystem of lista-GEM (LabFisUFV/lista-GEM), a genome-scale metabolic model of an organism or community that the file does not name: 43 reactions and 25 genes.
The model file names no subsystems; reactions are grouped by the subsystem or pathway that their identifiers have in BiGG, VMH, KEGG or MetaCyc, so a group may be only a fragment of its pathway.

- (2S)-2-isopropyl-3-oxosuccinate + H+ => 4-methyl-2-oxopentanoate + CO2 in the cytoplasm. 2-oxo-4-methyl-3-carboxypentanoate decarboxylation (EC 2.6.1.42), encoded by ODQ72828.1 or ODQ75243.1. Included by getModelFromHomology
- 2-oxoglutarate + L-leucine <=> 4-methyl-2-oxopentanoate + L-glutamate in the cytoplasm. leucine transaminase (EC 2.6.1.42), encoded by ODQ72828.1 or ODQ75243.1. Included by getModelFromHomology
- 2-oxoglutarate + L-isoleucine <=> (S)-3-methyl-2-oxopentanoate + L-glutamate in the cytoplasm. isoleucine transaminase (EC 2.6.1.42), encoded by ODQ72828.1 or ODQ75243.1. Included by getModelFromHomology
- 2-oxoglutarate + L-valine <=> 3-methyl-2-oxobutanoate + L-glutamate in the cytoplasm. valine transaminase (EC 2.6.1.42), encoded by ODQ72828.1 or ODQ75243.1. Included by getModelFromHomology
- (2S)-2-isopropyl-3-oxosuccinate + H+ => 4-methyl-2-oxopentanoate + CO2 in the mitochondrion. 2-oxo-4-methyl-3-carboxypentanoate decarboxylation (EC 2.6.1.42), encoded by ODQ72828.1 or ODQ75243.1. Included by getModelFromHomology
- 2-oxoglutarate + L-leucine <=> 4-methyl-2-oxopentanoate + L-glutamate in the mitochondrion. leucine transaminase (EC 2.6.1.42), encoded by ODQ72828.1 or ODQ75243.1. Included by getModelFromHomology
- 2-oxoglutarate + L-isoleucine <=> (S)-3-methyl-2-oxopentanoate + L-glutamate in the mitochondrion. isoleucine transaminase (EC 2.6.1.42), encoded by ODQ72828.1 or ODQ75243.1. Included by getModelFromHomology
- 2-oxoglutarate + L-valine <=> 3-methyl-2-oxobutanoate + L-glutamate in the mitochondrion. valine transaminase, mitochondiral (EC 2.6.1.42), encoded by ODQ72828.1 or ODQ75243.1. Included by getModelFromHomology
- 2-oxoglutarate + gamma-aminobutyrate => L-glutamate + succinic semialdehyde in the cytoplasm. 4-aminobutyrate transaminase (EC 2.6.1.19), encoded by ODQ74274.1. Included by getModelFromHomology
- 3-oxooctadecanoyl-CoA + CoA => acetyl-CoA + palmitoyl-CoA in the peroxisome. acetyl-CoA C-acyltransferase (palmitoyl-CoA) (EC 2.3.1.16), encoded by ODQ70042.1 or ODQ73140.1 or ODQ74452.1 or ODQ76795.1. Included by getModelFromHomology
- 3-oxohexacosanoyl-CoA + CoA => acetyl-CoA + tetracosanoyl-CoA in the peroxisome. acetyl-CoA C-acyltransferase (tetracosanoyl-CoA) (EC 2.3.1.16), encoded by ODQ70042.1 or ODQ73140.1 or ODQ74452.1 or ODQ76795.1. Included by getModelFromHomology
- 3-oxopalmitoyl-CoA + CoA => acetyl-CoA + myristoyl-CoA in the peroxisome. acetyl-CoA C-acyltransferase (myristoyl-CoA) (EC 2.3.1.16), encoded by ODQ70042.1 or ODQ73140.1 or ODQ74452.1 or ODQ76795.1. Included by getModelFromHomology
- 2 acetyl-CoA => acetoacetyl-CoA + CoA in the cytoplasm. acetyl-CoA C-acetyltransferase (EC 2.3.1.9), encoded by ODQ70042.1 or ODQ73140.1 or ODQ74452.1 or ODQ76795.1. Included by getModelFromHomology
- acetoacetyl-CoA + acetyl-CoA + H2O => 3-hydroxy-3-methylglutaryl-CoA + CoA + H+ in the cytoplasm. hydroxymethylglutaryl CoA synthase (EC 2.3.3.10), encoded by ODQ73086.1. Included by getModelFromHomology
- 3-oxotetradecanoyl-CoA + CoA => acetyl-CoA + lauroyl-CoA in the peroxisome. acetyl-CoA C-acyltransferase (lauroyl-CoA) (EC 2.3.1.16), encoded by ODQ70042.1 or ODQ73140.1 or ODQ74452.1 or ODQ76795.1. Included by getModelFromHomology
- 3-oxodecanoyl-CoA + CoA => acetyl-CoA + octanoyl-CoA in the peroxisome. acetyl-CoA C-acyltransferase (octanoyl-CoA) (EC 2.3.1.16), encoded by ODQ70042.1 or ODQ73140.1 or ODQ74452.1 or ODQ76795.1. Included by getModelFromHomology
- 3-oxolauroyl-CoA + CoA => acetyl-CoA + decanoyl-CoA in the peroxisome. acetyl-CoA C-acyltransferase (decanoyl-CoA) (EC 2.3.1.16), encoded by ODQ70042.1 or ODQ73140.1 or ODQ74452.1 or ODQ76795.1. Included by getModelFromHomology
- acetaldehyde + H2O + NADP(+) => acetate + 2 H+ + NADPH in the cytoplasm. aldehyde dehydrogenase (acetaldehyde, NADP) (EC 1.2.1.4), encoded by ODQ69191.1 or ODQ69510.1 or ODQ70419.1 or ODQ72007.1 or ODQ73381.1 or ODQ75322.1. Included by getModelFromHomology
- acetaldehyde + H2O + NAD => acetate + 2 H+ + NADH in the mitochondrion. aldehyde dehydrogenase (acetylaldehyde, NAD) (EC 1.2.1.5), encoded by ODQ69191.1 or ODQ69510.1 or ODQ70419.1 or ODQ71777.1 or ODQ72007.1 or ODQ73381.1 or ODQ75322.1. Included by getModelFromHomology
- acetaldehyde + H2O + NADP(+) => acetate + 2 H+ + NADPH in the mitochondrion. aldehyde dehydrogenase (acetylaldehyde, NADP) (EC 1.2.1.5), encoded by ODQ69191.1 or ODQ69510.1 or ODQ70419.1 or ODQ71777.1 or ODQ72007.1 or ODQ73381.1 or ODQ75322.1. Included by getModelFromHomology
- H2O + indol-3-ylacetaldehyde + NAD => 2 H+ + indole-3-acetate + NADH in the mitochondrion. aldehyde dehydrogenase (indole-3-acetaldehyde, NAD) (EC 1.2.1.5), encoded by ODQ69191.1 or ODQ69510.1 or ODQ70419.1 or ODQ71777.1 or ODQ72007.1 or ODQ73381.1 or ODQ75322.1. Included by getModelFromHomology
- H2O + indol-3-ylacetaldehyde + NADP(+) => 2 H+ + indole-3-acetate + NADPH in the cytoplasm. aldehyde dehydrogenase (indole-3-acetaldehyde, NADP) (EC 1.2.1.4), encoded by ODQ69191.1 or ODQ69510.1 or ODQ70419.1 or ODQ72007.1 or ODQ73381.1 or ODQ75322.1. Included by getModelFromHomology
- H2O + indol-3-ylacetaldehyde + NADP(+) => 2 H+ + indole-3-acetate + NADPH in the mitochondrion. aldehyde dehydrogenase (indole-3-acetaldehyde, NADP) (EC 1.2.1.5), encoded by ODQ69191.1 or ODQ69510.1 or ODQ70419.1 or ODQ71777.1 or ODQ72007.1 or ODQ73381.1 or ODQ75322.1. Included by getModelFromHomology
- 4-aminobutanal + H2O + NAD => gamma-aminobutyrate + 2 H+ + NADH in the mitochondrion. Aminobutyraldehyde dehydrogenase (EC 1.2.1.5), encoded by ODQ69191.1 or ODQ69510.1 or ODQ70419.1 or ODQ71777.1 or ODQ72007.1 or ODQ73381.1 or ODQ75322.1. Included by getModelFromHomology
- CoA + NAD + pyruvate => acetyl-CoA + CO2 + NADH in the mitochondrion. pyruvate dehydrogenase (EC 1.2.4.1, 1.8.1.4, 2.3.1.12), encoded by ODQ70549.1 and ODQ74985.1 and ODQ76554.1 and ODQ71639.1 and ODQ75009.1. Included by getModelFromHomology
- 2 acetyl-CoA => acetoacetyl-CoA + CoA in the mitochondrion. acetyl-CoA C-acetyltransferase (EC 2.3.1.9), encoded by ODQ70042.1 or ODQ73140.1 or ODQ74452.1 or ODQ76795.1. Included by getModelFromHomology
- acetoacetyl-CoA + acetyl-CoA + H2O => 3-hydroxy-3-methylglutaryl-CoA + CoA + H+ in the mitochondrion. hydroxymethylglutaryl CoA synthase (EC 2.3.3.10), encoded by ODQ73086.1. Included by getModelFromHomology
- CoA + acetoacetyl-CoA => 2 acetyl-CoA in the peroxisome. acetyl-CoA C-acyltransferase (acetyl-CoA) (EC 2.3.1.16), encoded by ODQ70042.1 or ODQ73140.1 or ODQ74452.1 or ODQ76795.1. Included by getModelFromHomology
- CoA + 3-oxohexanoyl-CoA => acetyl-CoA + butanoyl-CoA in the peroxisome. acetyl-CoA C-acyltransferase (butanoyl-CoA) (EC 2.3.1.16), encoded by ODQ70042.1 or ODQ73140.1 or ODQ74452.1 or ODQ76795.1. Included by getModelFromHomology
- CoA + 3-oxooctanoyl-CoA => acetyl-CoA + hexanoyl-CoA in the peroxisome. acetyl-CoA C-acyltransferase (hexanoyl-CoA) (EC 2.3.1.16), encoded by ODQ70042.1 or ODQ73140.1 or ODQ74452.1 or ODQ76795.1. Included by getModelFromHomology
- CoA + 3-oxoicosanoyl-CoA => acetyl-CoA + stearoyl-CoA in the peroxisome. acetyl-CoA C-acyltransferase (stearoyl-CoA) (EC 2.3.1.16), encoded by ODQ70042.1 or ODQ73140.1 or ODQ74452.1 or ODQ76795.1. Included by getModelFromHomology
- CoA + 3-oxodocosanoyl-CoA => acetyl-CoA + icosanoyl-CoA in the peroxisome. acetyl-CoA C-acyltransferase (icosanoyl-CoA) (EC 2.3.1.16), encoded by ODQ70042.1 or ODQ73140.1 or ODQ74452.1 or ODQ76795.1. Included by getModelFromHomology
- CoA + 3-oxotetracosanoyl-CoA => acetyl-CoA + docosanoyl-CoA in the peroxisome. acetyl-CoA C-acyltransferase (docosanoyl-CoA) (EC 2.3.1.16), encoded by ODQ70042.1 or ODQ73140.1 or ODQ74452.1 or ODQ76795.1. Included by getModelFromHomology
- CoA + 3-oxo-cis-hexadec-9-enoyl-CoA => acetyl-CoA + cis-tetradec-7-enoyl-CoA in the peroxisome. acetyl-CoA C-acyltransferase (cis-tetradec-7-enoyl-CoA) (EC 2.3.1.16), encoded by ODQ70042.1 or ODQ73140.1 or ODQ74452.1 or ODQ76795.1. Included by getModelFromHomology
- CoA + 3-oxo-cis-tetradec-7-enoyl-CoA => acetyl-CoA + cis-dodec-5-enoyl-CoA in the peroxisome. acetyl-CoA C-acyltransferase (cis-dodec-5-enoyl-CoA) (EC 2.3.1.16), encoded by ODQ70042.1 or ODQ73140.1 or ODQ74452.1 or ODQ76795.1. Included by getModelFromHomology
- CoA + 3-oxo-cis-dodec-5-enoyl-CoA => acetyl-CoA + cis-dec-3-enoyl-CoA in the peroxisome. acetyl-CoA C-acyltransferase (cis-dec-3-enoyl-CoA) (EC 2.3.1.16), encoded by ODQ70042.1 or ODQ73140.1 or ODQ74452.1 or ODQ76795.1. Included by getModelFromHomology
- CoA + 3-oxo-cis-octadec-9-enoyl-CoA => acetyl-CoA + cis-hexadec-7-enoyl-CoA in the peroxisome. acetyl-CoA C-acyltransferase (cis-hexadec-7-enoyl-CoA) (EC 2.3.1.16), encoded by ODQ70042.1 or ODQ73140.1 or ODQ74452.1 or ODQ76795.1. Included by getModelFromHomology
- CoA + 3-oxo-cis-hexadec-7-enoyl-CoA => acetyl-CoA + cis-tetradec-5-enoyl-CoA in the peroxisome. acetyl-CoA C-acyltransferase (cis-tetradec-5-enoyl-CoA) (EC 2.3.1.16), encoded by ODQ70042.1 or ODQ73140.1 or ODQ74452.1 or ODQ76795.1. Included by getModelFromHomology
- CoA + 3-oxo-cis-tetradec-5-enoyl-CoA => acetyl-CoA + cis-dodec-3-enoyl-CoA in the peroxisome. acetyl-CoA C-acyltransferase (cis-dodec-3-enoyl-CoA) (EC 2.3.1.16), encoded by ODQ70042.1 or ODQ73140.1 or ODQ74452.1 or ODQ76795.1. Included by getModelFromHomology
- 3-methylcrotonyl-CoA + ATP + bicarbonate => 3-methylglutaconyl-CoA + ADP + phosphate in the mitochondrion. 3-methylcrotonyl-CoA carboxylase (EC 6.4.1.4), encoded by ODQ71719.1 or ODQ71781.1 or ODQ73523.1. Included by getModelFromHomology
- dihydrolipoamide + NAD => H+ + lipoamide + NADH in the mitochondrion. glycine-cleavage complex (lipoamide) (EC 1.2.4.2, 1.4.4.2, 1.8.1.4, 2.1.2.10, 2.3.1.61), encoded by (ODQ72966.1 and ODQ76554.1 and ODQ74141.1) or (ODQ72966.1 and ODQ76554.1 and ODQ74141.1) or ODQ74141.1. Included by getModelFromHomology
- 2-oxoglutarate + H+ + lipoamide => CO2 + S(8)-succinyldihydrolipoamide in the mitochondrion. oxoglutarate dehydrogenase (lipoamide) (EC 1.2.4.2, 1.8.1.4, 2.3.1.61), encoded by ODQ72966.1 and ODQ76554.1 and ODQ74141.1. Included by getModelFromHomology
- CoA + S(8)-succinyldihydrolipoamide => dihydrolipoamide + succinyl-CoA in the mitochondrion. oxoglutarate dehydrogenase (dihydrolipoamide S-succinyltransferase) (EC 1.2.4.2, 1.8.1.4, 2.3.1.61), encoded by ODQ72966.1 and ODQ76554.1 and ODQ74141.1. Included by getModelFromHomology

Subsystem: Valine, leucine and isoleucine degradation